One subsystem of cleanWorkspace (franciscozorrilla/Chalmers-iGEM2018), a genome-scale metabolic model of an organism or community that the file does not name: 17 reactions and 10 genes.

1. HMR_4160, EC 3.5.4.16
   GTP + H2O => 6-[(1S,2R)-1,2-dihydroxy-3-triphosphooxypropyl]-7,8-dihydropterin + formate  (system)
   Genes: GCH1

2. HMR_4163, EC 4.2.3.12
   6-[(1S,2R)-1,2-dihydroxy-3-triphosphooxypropyl]-7,8-dihydropterin => 6-pyruvoyltetrahydropterin + triphosphate  (system)
   Genes: PTS

3. HMR_4165, EC 1.1.1.153
   6-pyruvoyltetrahydropterin + 2 H+ + 2 NADPH <=> 2 NADP+ + tetrahydrobiopterin  (system)
   Genes: SPR

4. HMR_4523, EC 1.5.1.34
   dihydrobiopterin + H+ + NADPH <=> NADP+ + tetrahydrobiopterin  (system)
   Genes: QDPR

5. HMR_4166, EC 1.1.1.153, 1.1.1.220
   6-pyruvoyltetrahydropterin + H+ + NADPH => 6-lactoyl-5,6,7,8-tetrahydropterin + NADP+  (system)
   Genes: SPR

6. HMR_4167, EC 1.1.1.153
   6-lactoyl-5,6,7,8-tetrahydropterin + H+ + NADPH => NADP+ + tetrahydrobiopterin  (system)
   Genes: SPR

7. HMR_8739, EC 1.1.1.153
   6-pyruvoyltetrahydropterin + 2 H+ + 2 NADPH => 2 NADP+ + tetrahydrobiopterin  (system)
   Genes: SPR

8. 2-Amino-4-Hydroxy-6- (Erythro-1, 2, 3-Trihydroxypropyl) Dihydropteridine Triphosphate Phosphohydrolase (Alkaline Optimum), EC 3.1.3.1
   6-[(1S,2R)-1,2-dihydroxy-3-triphosphooxypropyl]-7,8-dihydropterin + 3 H2O => dihydroneopterin + 3 phosphate  (system)
   Genes: ALPL or ALPP or ALPPL2 or ALPI

9. HMR_4817, EC 3.5.4.16
   2,5-diamino-6-(5-triphosphoryl-3,4-trihydroxy-2-oxopentyl)-amino-4-oxopyrimidine <=> 6-[(1S,2R)-1,2-dihydroxy-3-triphosphooxypropyl]-7,8-dihydropterin + H2O  (system)
   Genes: GCH1

10. HMR_4833, EC 3.5.4.16
   2,5-diaminopyrimidine nucleoside triphosphate + formate <=> formamidopyrimidine nucleoside triphosphate + H2O  (system)
   Genes: GCH1

11. HMR_4169, EC 3.5.4.16
   GTP + H2O => formamidopyrimidine nucleoside triphosphate  (system)
   Genes: GCH1

12. HMR_4539, EC 4.2.1.96
   4alpha-hydroxytetrahydrobiopterin <=> H2O + O2-4a-cyclic-tetrahydrobiopterin  (system)
   Genes: PCBD2 or PCBD1

13. HMR_4541, EC 4.2.1.96
   O2-4a-cyclic-tetrahydrobiopterin <=> quinonoid dihydrobiopterin  (system)
   Genes: PCBD2 or PCBD1

14. HMR_4543, EC 4.2.1.96
   4alpha-hydroxytetrahydrobiopterin <=> H2O + quinonoid dihydrobiopterin  (system)
   Genes: PCBD2 or PCBD1

15. HMR_4835, EC 3.5.4.16
   2,5-diamino-6-(5-triphosphoryl-3,4-trihydroxy-2-oxopentyl)-amino-4-oxopyrimidine <=> 2,5-diaminopyrimidine nucleoside triphosphate  (system)
   Genes: GCH1

16. HMR_8538, EC 4.2.1.96
   4alpha-hydroxytetrahydrobiopterin => dihydrobiopterin + H2O  (system)
   Genes: PCBD2 or PCBD1

17. HMR_8740
   5-methyl-THF + dihydrobiopterin => 5,10-methylene-THF + tetrahydrobiopterin  (system)

Genes: GCH1, PTS, SPR, QDPR, PCBD2, PCBD1, ALPL, ALPP, ALPPL2, ALPI

Subsystem: Biopterin metabolism